# Cardiolipin Biosynthesis CL(14:0/i-16:0/i-18:0/23:0) (SMP0203757)

Organism: Homo sapiens
Category: Metabolic

## Summary
Cardiolipin (CL) is an important component of the inner mitochondrial membrane where it constitutes about 20% of the total lipid composition. It is essential for the optimal function of numerous enzymes that are involved in mitochondrial energy metabolism (Wikipedia). Cardiolipin biosynthesis occurs mainly in the mitochondria, but there also exists an alternative synthesis route for CDP-diacylglycerol that takes place in the endoplasmic reticulum. This second route may supplement this pathway. All membrane-localized enzymes are coloured dark green in the image. First, dihydroxyacetone phosphate (or glycerone phosphate) from glycolysis is used by the cytosolic enzyme glycerol-3-phosphate dehydrogenase [NAD(+)] to synthesize sn-glycerol 3-phosphate. Second, the mitochondrial outer membrane enzyme glycerol-3-phosphate acyltransferase esterifies an acyl-group to the sn-1 position of sn-glycerol 3-phosphate to form 1-acyl-sn-glycerol 3-phosphate (lysophosphatidic acid or LPA). Third, the enzyme 1-acyl-sn-glycerol-3-phosphate acyltransferase converts LPA into phosphatidic acid (PA or 1,2-diacyl-sn-glycerol 3-phosphate) by esterifying an acyl-group to the sn-2 position of the glycerol backbone. PA is then transferred to the inner mitochondrial membrane to continue cardiolipin synthesis. Fourth, magnesium-dependent phosphatidate cytidylyltransferase catalyzes the conversion of PA into CDP-diacylglycerol. Fifth, CDP-diacylglycerol--glycerol-3-phosphate 3-phosphatidyltransferase synthesizes phosphatidylglycerophosphate (PGP). Sixth, phosphatidylglycerophosphatase and protein-tyrosine phosphatase dephosphorylates PGP to form phosphatidylglycerol (PG). Last, cardiolipin synthase catalyzes the synthesis of cardiolipin by transferring a phosphatidyl group from a second CDP-diacylglycerol to PG. It requires a divalent metal cation cofactor.

## References
PMID 16678169, PMID 21173190, PMID 22409430, PMID 18238778, PMID 16460752, PMID 24549054, PMID 7772607, PMID 14702039, PMID 17974005